Phenylalanine metabolism in Escherichia coli KTE171
Subsystem of AGORA2 Escherichia coli KTE171, a genome-scale metabolic model of Escherichia coli KTE171, version 2.01. It holds 33 reactions and 36 genes.

1. 3-hydroxycinnamate hydroxylase, EC 1.14.13.-
   3-hydroxycinnamic acid + H+ + NADH + O2 → 2,3-dihydroxicinnamic acid + H2O + NAD+  (cytosol)
   Genes: A31Q_RS18310
   MetaNetX MNXR156

2. 2,3-dihydroxycinnamate 1,2-dioxygenase, EC 1.13.11.16
   2,3-dihydroxicinnamic acid + O2 → H+ + 2-hydroxy-6-ketononatrienedioate  (cytosol)
   Genes: A31Q_RS18305
   MetaNetX MNXR1547

3. 2-hydroxy-6-ketononotrienedioate hydrolase, EC 3.7.1.14
   H2O + 2-hydroxy-6-ketononatrienedioate → Fumarate + H+ + 2-Oxopent-4-enoate  (cytosol)
   Genes: A31Q_RS18300
   MetaNetX MNXR79300

4. 2-oxopent-4-enoate hydratase, EC 4.2.1.80
   H2O + 2-Oxopent-4-enoate → 4-Hydroxy-2-oxopentanoate  (cytosol)
   Genes: WP_000160710.1 or A31Q_RS18295
   MetaNetX MNXR69594

5. 4-hydroxy-2-oxopentanoate aldolase, EC 4.1.3.39
   4-Hydroxy-2-oxopentanoate → Acetaldehyde + Pyruvate  (cytosol)
   Genes: (WP_001013499.1 or A31Q_RS18285) or (A31Q_RS18285 or WP_001013499.1)
   MetaNetX MNXR2997

6. 3-(3-hydroxy-phenyl)propionate hydroxylase, EC 1.14.13.-
   3-(3-hydroxy-phenyl)propionate + H+ + NADH + O2 → 3-(2,3-Dihydroxyphenyl)propanoate + H2O + NAD+  (cytosol)
   Genes: A31Q_RS18310
   MetaNetX MNXR162

7. 2,3-dihydroxypheylpropionate 1,2-dioxygenase, EC 1.13.11.16
   3-(2,3-Dihydroxyphenyl)propanoate + O2 → H+ + 2-Hydroxy-6-oxonona-2,4-diene-1,9-dioate  (cytosol)
   Genes: A31Q_RS18305
   MetaNetX MNXR75896

8. 2-hydroxy-6-ketonona-2,4-dienedioic acid hydrolase, EC 3.7.1.-
   H2O + 2-Hydroxy-6-oxonona-2,4-diene-1,9-dioate → H+ + 2-Oxopent-4-enoate + Succinate  (cytosol)
   Genes: A31Q_RS18300
   MetaNetX MNXR71753

9. Cinnamate dioxygenase, EC 1.14.12.19, 1.14.12.-
   trans-Cinnamate + H+ + NADH + O2 → cis-3-(3-carboxyethenyl)-3,5-cyclohexadiene-1,2-diol + NAD+  (cytosol)
   Genes: A31Q_RS06910 or A31Q_RS06905
   MetaNetX MNXR1169

10. 2,3-dihydroxycinnamate dehydrogenase, EC 1.3.1.87
   cis-3-(3-carboxyethenyl)-3,5-cyclohexadiene-1,2-diol + NAD+ → 2,3-dihydroxicinnamic acid + H+ + NADH  (cytosol)
   Genes: A31Q_RS06895
   MetaNetX MNXR1546

11. 3-deoxy-D-arabino-heptulosonate 7-phosphate synthetase, EC 4.1.2.15
   D-Erythrose 4-phosphate + H2O + Phosphoenolpyruvate → 2-Dehydro-3-deoxy-D-arabino-heptonate 7-phosphate + phosphate  (cytosol)
   Genes: unknown gene and (A31Q_RS06590 or A31Q_RS11065 or A31Q_RS16550) and unknown gene
   MetaNetX MNXR1486

12. 3-dehydroquinate synthase, EC 4.2.3.4
   2-Dehydro-3-deoxy-D-arabino-heptonate 7-phosphate → 3-Dehydroquinate + phosphate  (cytosol)
   Genes: A31Q_RS02910 or WP_000439848.1
   MetaNetX MNXR1594

13. 3-dehydroquinate dehydratase, irreversible, EC 4.2.1.10
   3-Dehydroquinate → 3-Dehydroshikimate + H2O  (cytosol)
   Genes: A31Q_RS11125
   MetaNetX MNXR55233

14. shikimate dehydrogenase, EC 1.1.1.25
   3-Dehydroshikimate + H+ + NADPH ⇌ NADP+ + Shikimate  (cytosol)
   Genes: A31Q_RS03450 or A31Q_RS11130 or WP_000451243.1 or WP_000383469.1
   MetaNetX MNXR55917

15. shikimate:NAD+ 3-oxidoreductase
   NAD+ + Shikimate ⇌ 3-Dehydroshikimate + H+ + NADH  (cytosol)
   Genes: WP_000383469.1

16. shikimate kinase, EC 2.7.1.71
   ATP + Shikimate → ADP + H+ + Shikimate 5-phosphate  (cytosol)
   Genes: 1182738.3.4105_1.peg
   MetaNetX MNXR4842

17. 3-phosphoshikimate 1-carboxyvinyltransferase, EC 2.5.1.19
   Phosphoenolpyruvate + Shikimate 5-phosphate ⇌ 5-O-(1-Carboxyvinyl)-3-phosphoshikimate + phosphate  (cytosol)
   Genes: 1182738.3.1378_6.peg
   MetaNetX MNXR4464

18. chorismate synthase, EC 4.2.3.5
   5-O-(1-Carboxyvinyl)-3-phosphoshikimate → chorismate + phosphate  (cytosol)
   Genes: 1182738.3.3072_9.peg
   MetaNetX MNXR1160

19. chorismate mutase, EC 5.4.99.5
   chorismate → Prephenate  (cytosol)
   Genes: 1182738.3.3325_10_13.peg or 1182738.3.3326_10_23.peg
   MetaNetX MNXR1159

20. L-arogenate aminotransferase
   L-Arogenate + 2-Oxoglutarate ⇌ L-glutamate + Prephenate  (cytosol)
   Genes: A31Q_RS04435 or WP_001301395.1

21. Phenylalanine Transaminase, EC 2.6.1.1, 2.6.1.42, 2.6.1.5, 2.6.1.57, 2.6.1.58, 2.6.1.9
   2-Oxoglutarate + L-phenylalanine ⇌ L-glutamate + keto-phenylpyruvate  (cytosol)
   Genes: 1182738.3.1398_21.peg or 1182738.3.2747_20.peg or 1182738.3.87_16.peg
   Rhea 25155; KEGG R00694; MetaNetX MNXR102631

22. L-arogenate:2-oxoglutarate aminotransferase, EC 2.6.1.57
   L-Arogenate + Oxaloacetate ⇌ L-aspartate + Prephenate  (cytosol)
   Genes: 1182738.3.1398_21.peg or 1182738.3.2747_20.peg or 1182738.3.87_16.peg
   MetaNetX MNXR8691

23. prephenate dehydratase, EC 4.2.1.51
   H+ + Prephenate → CO2 + H2O + keto-phenylpyruvate  (cytosol)
   Genes: 1182738.3.3325_10_13.peg
   MetaNetX MNXR4404

24. L-quinate:NADP+ 3-oxidoreductase
   NADP+ + Quinate ⇌ 3-Dehydroquinate + H+ + NADPH  (cytosol)
   Genes: WP_000383469.1

25. Quinate:NAD+ 5-oxidoreductase
   NAD+ + Quinate ⇌ 3-Dehydroquinate + H+ + NADH  (cytosol)
   Genes: WP_000383469.1

26. Melilotate 3-monooxygenase, EC 1.14.13.4
   H+ + Melilotate + NADH + O2 → 3-(2,3-Dihydroxyphenyl)propanoate + H2O + NAD+  (cytosol)
   Genes: A31Q_RS18310
   MetaNetX MNXR7422

27. L-Phenylalanine Carboxy-Lyase, EC 4.1.1.28, 4.1.1.53
   H+ + L-phenylalanine → CO2 + 2-phenylethanamine  (cytosol)
   Genes: WP_001005586.1 or A31Q_RS00155
   Rhea 19720; KEGG R00699; MetaNetX MNXR102650

28. Phenylpropanoate Dioxygenase, EC 1.14.12.19
   H+ + NADH + O2 + Phenylpropanoate → cis-3-(3-carboxyethyl)-3,5-cyclohexadiene-1,2-diol + NAD+  (cytosol)
   Genes: A31Q_RS06910 or A31Q_RS06905 or (A31Q_RS06900 and A31Q_RS06890)
   MetaNetX MNXR4410

29. 2,3-dihydroxyphenylpropionate dehydrogenase, EC 1.3.1.87
   cis-3-(3-carboxyethyl)-3,5-cyclohexadiene-1,2-diol + NAD+ → 3-(2,3-Dihydroxyphenyl)propanoate + H+ + NADH  (cytosol)
   Genes: A31Q_RS06895
   MetaNetX MNXR1582

30. Phenylacetaldehyde:NAD+ Oxidoreductase Phenylalanine Metabolism Styrene Degradation, EC 1.2.1.5
   H2O + NAD+ + phenylacetaldehyde → 2 H+ + NADH + phenylacetate  (cytosol)
   Genes: A31Q_RS12800
   MetaNetX MNXR652

31. Phenylacetate Coenzyme A Ligase, EC 6.2.1.30
   ATP + CoA + phenylacetate → AMP + phenylacetyl-CoA(4-) + Diphosphate  (cytosol)
   Genes: A31Q_RS12735
   Rhea 20959; KEGG R02539; MetaNetX MNXR102315

32. predicted multicomponent oxygenase/reductase subunit for phenylacetic acid degradation, EC 1.14.13.149
   H2O + O2 + phenylacetyl-CoA(4-) → cis-dihydrodiol derivative of phenylacetyl-CoA  (cytosol)

33. Beta-ketoadipyl-CoA thiolase, EC 2.3.1.16
   CoA + cis-dihydrodiol derivative of phenylacetyl-CoA + H2O → Acetyl-CoA + 3-hydroxyadipyl-CoA  (cytosol)

Genes: A31Q_RS18310, 1182738.3.3325_10_13.peg, 1182738.3.3326_10_23.peg, 1182738.3.3072_9.peg, A31Q_RS06910, A31Q_RS06905, A31Q_RS06590, A31Q_RS11065, A31Q_RS16550, A31Q_RS06895, A31Q_RS18305, A31Q_RS02910, WP_000439848.1, A31Q_RS11125, A31Q_RS18300, WP_001013499.1, A31Q_RS18285, A31Q_RS04435, WP_001301395.1, 1182738.3.1398_21.peg, 1182738.3.2747_20.peg, 1182738.3.87_16.peg, WP_000160710.1, A31Q_RS18295, A31Q_RS12735, WP_001005586.1, A31Q_RS00155, A31Q_RS06900, A31Q_RS06890, 1182738.3.1378_6.peg, WP_000383469.1, A31Q_RS03450, A31Q_RS11130, WP_000451243.1, 1182738.3.4105_1.peg, A31Q_RS12800